Cardiolipin Biosynthesis CL(i-13:0/14:0/16:0/16:0) (PW316113)

Organism: Mus musculus
Category: Metabolic
Propagated by homology from PW233061

Summary:
Cardiolipin (CL) is an important component of the inner mitochondrial membrane where it constitutes about 20% of the total lipid composition. It is essential for the optimal function of numerous enzymes that are involved in mitochondrial energy metabolism (Wikipedia). Cardiolipin biosynthesis occurs mainly in the mitochondria, but there also exists an alternative synthesis route for CDP-diacylglycerol that takes place in the endoplasmic reticulum. This second route may supplement this pathway. All membrane-localized enzymes are coloured dark green in the image. First, dihydroxyacetone phosphate (or glycerone phosphate) from glycolysis is used by the cytosolic enzyme glycerol-3-phosphate dehydrogenase [NAD(+)] to synthesize sn-glycerol 3-phosphate. Second, the mitochondrial outer membrane enzyme glycerol-3-phosphate acyltransferase esterifies an acyl-group to the sn-1 position of sn-glycerol 3-phosphate to form 1-acyl-sn-glycerol 3-phosphate (lysophosphatidic acid or LPA). Third, the enzyme 1-acyl-sn-glycerol-3-phosphate acyltransferase converts LPA into phosphatidic acid (PA or 1,2-diacyl-sn-glycerol 3-phosphate) by esterifying an acyl-group to the sn-2 position of the glycerol backbone. PA is then transferred to the inner mitochondrial membrane to continue cardiolipin synthesis. Fourth, magnesium-dependent phosphatidate cytidylyltransferase catalyzes the conversion of PA into CDP-diacylglycerol. Fifth, CDP-diacylglycerol--glycerol-3-phosphate 3-phosphatidyltransferase synthesizes phosphatidylglycerophosphate (PGP). Sixth, phosphatidylglycerophosphatase and protein-tyrosine phosphatase dephosphorylates PGP to form phosphatidylglycerol (PG). Last, cardiolipin synthase catalyzes the synthesis of cardiolipin by transferring a phosphatidyl group from a second CDP-diacylglycerol to PG. It requires a divalent metal cation cofactor.

Reactions among these elements:
1. Dihydroxyacetone phosphate + NADH => Glycerol 3-phosphate + NAD; catalysed by Glycerol-3-phosphate dehydrogenase [NAD(+)], cytoplasmic (Gpd1)
2. Isotridecanoyl-CoA + Glycerol 3-phosphate => Coenzyme A + LysoPA(i-13:0/0:0); catalysed by Glycerol-3-phosphate acyltransferase

Proteins:
Glycerol-3-phosphate dehydrogenase [NAD(+)], cytoplasmic (Gpd1, P13707); Glycerol-3-phosphate dehydrogenase [NAD(+)], cytoplasmic (Gpd1, Q5DTS5); 1-Acyl-sn-glycerol-3-phosphate acyltransferase epsilon (Agpat5, Q9D1E8); 1-acyl-sn-glycerol-3-phosphate acyltransferase epsilon (Agpat5, Q8CGN6); Phosphatidate cytidylyltransferase 2 (Cds2, Q99L43); Phosphatidate cytidylyltransferase 2 (Cds2, Q6NSU1); CDP-diacylglycerol--glycerol-3-phosphate 3-phosphatidyltransferase, mitochondrial (Pgs1, Q8BHF7); CDP-diacylglycerol--glycerol-3-phosphate 3-phosphatidyltransferase, mitochondrial (Pgs1, Q8R4R7); Phosphatidylglycerophosphatase and protein-tyrosine phosphatase 1 (Ptpmt1, Q66GT5); Phosphatidylglycerophosphatase and protein-tyrosine phosphatase 1 (Ptpmt1, Q9D622); Glycerol-3-phosphate acyltransferase; Cardiolipin synthase

Genes in the diagram:
Gpam, Crls1

Metabolites:
CDP-DG(16:0/16:0); Coenzyme A; Cytidine monophosphate; Cytidine triphosphate; Dihydroxyacetone phosphate; Glycerol 3-phosphate; Hydrogen Ion; Isotridecanoyl-CoA; LysoPA(i-13:0/0:0); NAD; NADH; PG(16:0/16:0); Phosphate; Pyrophosphate; Tetradecanoyl-CoA ; Water